Exchange and demand reactions in Lactobacillus acetotolerans
Subsystem of Lactobacillus acetotolerans strain UBA4926 (Tjmoutinho/Lactobacillus), a genome-scale metabolic model of Lactobacillus acetotolerans. It holds 94 reactions.

Boundary reactions, extracellular, both ways: L-methionine R-oxide; Pb; Glycine; H+; L-alanylglycine; ala-L-Thr-L; ala-L-glu-L; Salicin; Cd2+; GLUM; D-Fructose; Glycerol-3-phosphate; H2O; Cu2+; D-Mannitol; Cys-Gly; Maltose; Glycerol; Gly-Met; L-Methionine; Choline sulfate; Zn2+; Choline; ala-L-asp-L; Sucrose; Dulcose; Gly-Phe; D-Serine; L-Glutamate; GABA; L-Serine; D-Methionine; N-Acetyl-D-glucosamine; Gly-Cys; Ursin; XAN; Gly-Gln; Riboflavin; Sorbitol; D-Alanine; Mg; L-Malate; Na+; D-Mannose; Gly-Tyr; fe3; Mn2+; Co2+; L-Methionine S-oxide; 2-Oxoglutarate; Hg2+; Ala-Leu; gly-asp-L; D-Glucose; TRHL; gly-pro-L; Gly-Leu; O2; gly-glu-L; Ala-Gln; Uracil; L-Glutamine; met-L-ala-L; gly-asn-L; K+; Ala-His; Thiamin; CELB; CO2; Adenosine; Lanosterol; Cytidine; Heme; GTP; Menaquinone 7; NADP; Spermidine; Deoxyadenosine; dGTP; meso-2,6-Diaminopimelate; D-Ribose; Folate; ocdca; L-Valine; L-Lysine; L-Arginine; Thymidine; Cl-; L-Tryptophan; Putrescine; L-Isoleucine; CoA; Ca2+.

Boundary reactions, cytosol, both ways: Biomass.